# Metabolic pathways - Sinorhizobium numidicum (part 4 of 9)
KEGG pathway enu01100
Organism: Sinorhizobium numidicum (Prokaryotes > Bacteria > Alphaproteobacteria > Sinorhizobium)
The steps and any description are KEGG's general ones. This genome's genes are matched to them by orthology.

beta-Oxidation (module M00087, partly present)
Step 6: trans-Tetradec-2-enoyl-CoA <=> (S)-3-Hydroxytetradecanoyl-CoA. (S)-3-Hydroxytetradecanoyl-CoA <=> trans-Tetradec-2-enoyl-CoA + H2O (R04740, EC 4.2.1.17). Catalysed by enoyl-CoA hydratase: PYH37_002569; 3-hydroxyacyl-CoA dehydrogenase / enoyl-CoA hydratase / 3-hydroxybutyryl-CoA epimerase: PYH37_002739; enoyl-CoA hydratase: PYH37_006063.
Step 7: (S)-3-Hydroxytetradecanoyl-CoA <=> 3-Oxotetradecanoyl-CoA. (S)-3-Hydroxytetradecanoyl-CoA + NAD+ <=> 3-Oxotetradecanoyl-CoA + NADH (R04739, EC 1.1.1.35). Catalysed by 3-hydroxyacyl-CoA dehydrogenase / enoyl-CoA hydratase / 3-hydroxybutyryl-CoA epimerase: PYH37_002739.
Step 8: 3-Oxotetradecanoyl-CoA <=> Lauroyl-CoA + Acetyl-CoA. Reaction R03858. No gene is listed for this step.
Step 9: Lauroyl-CoA <=> 2-trans-Dodecenoyl-CoA. Lauroyl-CoA + FAD <=> 2-trans-Dodecenoyl-CoA + FADH2 (R03857, EC 1.3.8.7). Catalysed by acyl-CoA dehydrogenase: PYH37_004723.
Step 10: 2-trans-Dodecenoyl-CoA <=> (S)-3-Hydroxydodecanoyl-CoA. (S)-3-Hydroxydodecanoyl-CoA <=> 2-trans-Dodecenoyl-CoA + H2O (R04170, EC 4.2.1.17). Catalysed by enoyl-CoA hydratase: PYH37_002569; 3-hydroxyacyl-CoA dehydrogenase / enoyl-CoA hydratase / 3-hydroxybutyryl-CoA epimerase: PYH37_002739; enoyl-CoA hydratase: PYH37_006063.
Step 11: (S)-3-Hydroxydodecanoyl-CoA <=> 3-Oxododecanoyl-CoA. (S)-3-Hydroxydodecanoyl-CoA + NAD+ <=> 3-Oxododecanoyl-CoA + NADH + H+ (R04741, EC 1.1.1.35). Catalysed by 3-hydroxyacyl-CoA dehydrogenase / enoyl-CoA hydratase / 3-hydroxybutyryl-CoA epimerase: PYH37_002739.
Step 12: 3-Oxododecanoyl-CoA <=> Decanoyl-CoA + Acetyl-CoA. Reaction R04742. No gene is listed for this step.
Step 13: Decanoyl-CoA <=> trans-Dec-2-enoyl-CoA. Decanoyl-CoA + FAD <=> trans-Dec-2-enoyl-CoA + FADH2 (R04754, EC 1.3.8.7). Catalysed by acyl-CoA dehydrogenase: PYH37_004723.
Step 14: trans-Dec-2-enoyl-CoA <=> (S)-Hydroxydecanoyl-CoA. (S)-Hydroxydecanoyl-CoA <=> trans-Dec-2-enoyl-CoA + H2O (R04744, EC 4.2.1.17). Catalysed by enoyl-CoA hydratase: PYH37_002569; 3-hydroxyacyl-CoA dehydrogenase / enoyl-CoA hydratase / 3-hydroxybutyryl-CoA epimerase: PYH37_002739; enoyl-CoA hydratase: PYH37_006063.
Step 15: (S)-Hydroxydecanoyl-CoA <=> 3-Oxodecanoyl-CoA. Reaction R04743. No gene is listed for this step.
Step 16: 3-Oxodecanoyl-CoA <=> Octanoyl-CoA + Acetyl-CoA. Reaction R03778. No gene is listed for this step.
Step 17: Octanoyl-CoA <=> trans-Oct-2-enoyl-CoA. Octanoyl-CoA + FAD <=> trans-Oct-2-enoyl-CoA + FADH2 (R03777, EC 1.3.8.7). Catalysed by acyl-CoA dehydrogenase: PYH37_004723.
Step 18: trans-Oct-2-enoyl-CoA <=> (S)-3-Hydroxyoctanoyl-CoA. (S)-3-Hydroxyoctanoyl-CoA <=> trans-Oct-2-enoyl-CoA + H2O (R04746, EC 4.2.1.17). Catalysed by enoyl-CoA hydratase: PYH37_002569; 3-hydroxyacyl-CoA dehydrogenase / enoyl-CoA hydratase / 3-hydroxybutyryl-CoA epimerase: PYH37_002739; enoyl-CoA hydratase: PYH37_006063.
Step 19: (S)-3-Hydroxyoctanoyl-CoA <=> 3-Oxooctanoyl-CoA. (S)-3-Hydroxyoctanoyl-CoA + NAD+ <=> 3-Oxooctanoyl-CoA + NADH + H+ (R04745, EC 1.1.1.35). Catalysed by 3-hydroxyacyl-CoA dehydrogenase / enoyl-CoA hydratase / 3-hydroxybutyryl-CoA epimerase: PYH37_002739.
Step 20: 3-Oxooctanoyl-CoA <=> Hexanoyl-CoA + Acetyl-CoA. Reaction R04747. No gene is listed for this step.
Step 21: Hexanoyl-CoA <=> trans-Hex-2-enoyl-CoA. Hexanoyl-CoA + FAD <=> trans-Hex-2-enoyl-CoA + FADH2 (R04751, EC 1.3.8.7). Catalysed by acyl-CoA dehydrogenase: PYH37_004723.
Step 22: trans-Hex-2-enoyl-CoA <=> (S)-Hydroxyhexanoyl-CoA. (S)-Hydroxyhexanoyl-CoA <=> trans-Hex-2-enoyl-CoA + H2O (R04749, EC 4.2.1.17). Catalysed by enoyl-CoA hydratase: PYH37_002569; 3-hydroxyacyl-CoA dehydrogenase / enoyl-CoA hydratase / 3-hydroxybutyryl-CoA epimerase: PYH37_002739.
Step 23: (S)-Hydroxyhexanoyl-CoA <=> 3-Oxohexanoyl-CoA. (S)-Hydroxyhexanoyl-CoA + NAD+ <=> 3-Oxohexanoyl-CoA + NADH + H+ (R04748, EC 1.1.1.35). Catalysed by 3-hydroxyacyl-CoA dehydrogenase / enoyl-CoA hydratase / 3-hydroxybutyryl-CoA epimerase: PYH37_002739.
Step 24: 3-Oxohexanoyl-CoA <=> Butanoyl-CoA + Acetyl-CoA. Acetyl-CoA + Butanoyl-CoA <=> CoA + 3-Oxohexanoyl-CoA (R01177, EC 2.3.1.9). Catalysed by acetyl-CoA C-acetyltransferase: PYH37_001562, PYH37_002740, PYH37_003097, PYH37_005491, PYH37_005740, PYH37_006053.
Step 25: Butanoyl-CoA <=> Crotonoyl-CoA. Butanoyl-CoA + FAD <=> FADH2 + Crotonoyl-CoA (R01175, EC 1.3.8.7). Catalysed by acyl-CoA dehydrogenase: PYH37_004723.
Step 26: Crotonoyl-CoA <=> (S)-3-Hydroxybutanoyl-CoA. (S)-3-Hydroxybutanoyl-CoA <=> Crotonoyl-CoA + H2O (R03026, EC 4.2.1.150, 4.2.1.17). Catalysed by enoyl-CoA hydratase: PYH37_002569; short-chain-enoyl-CoA hydratase: PYH37_004754, PYH37_005775; 3-hydroxyacyl-CoA dehydrogenase / enoyl-CoA hydratase / 3-hydroxybutyryl-CoA epimerase: PYH37_002739; enoyl-CoA hydratase: PYH37_006063.
Step 27: (S)-3-Hydroxybutanoyl-CoA <=> Acetoacetyl-CoA. (S)-3-Hydroxybutanoyl-CoA + NAD+ <=> Acetoacetyl-CoA + NADH + H+ (R01975, EC 1.1.1.35). Catalysed by 3-hydroxyacyl-CoA dehydrogenase / enoyl-CoA hydratase / 3-hydroxybutyryl-CoA epimerase: PYH37_002739.
Step 28: Acetoacetyl-CoA <=> Acetyl-CoA. 2 Acetyl-CoA <=> CoA + Acetoacetyl-CoA (R00238, EC 2.3.1.9). Catalysed by acetyl-CoA C-acetyltransferase: PYH37_001562, PYH37_002740, PYH37_003097, PYH37_005491, PYH37_005740, PYH37_006053.

Cobalamin biosynthesis, anaerobic, uroporphyrinogen III => sirohydrochlorin => cobyrinate a,c-diamide (module M00924, partly present)
Step 1: Uroporphyrinogen III <=> Precorrin 2. Reaction R03194 (PYH37_001121, cysG, cobA), as in step 1 of module M00925.
Step 2: Precorrin 2 <=> Sirohydrochlorin. Precorrin 2 + NAD+ <=> Sirohydrochlorin + NADH + H+ (R03947, EC 1.3.1.76). Catalysed by uroporphyrin-III C-methyltransferase / precorrin-2 dehydrogenase / sirohydrochlorin ferrochelatase: PYH37_001121, cysG.
Step 3: Sirohydrochlorin <=> Cobalt-sirohydrochlorin. Reaction R05807. No gene is listed for this step.
Step 4: Cobalt-sirohydrochlorin <=> Cobalt-factor III. Cobalt-sirohydrochlorin + S-Adenosyl-L-methionine <=> Cobalt-factor III + S-Adenosyl-L-homocysteine (R05808, EC 2.1.1.151). Catalysed by precorrin-2/cobalt-factor-2 C20-methyltransferase: PYH37_005476.
Step 5: Cobalt-factor III <=> Cobalt-precorrin 4. S-Adenosyl-L-methionine + Cobalt-factor III + Reduced acceptor <=> S-Adenosyl-L-homocysteine + Cobalt-precorrin 4 + Acceptor (R11580, EC 2.1.1.272). Catalysed by precorrin-3B C17-methyltransferase / cobalt-factor III methyltransferase: PYH37_005475.
Step 6: Cobalt-precorrin 4 <=> Cobalt-precorrin 5A. Cobalt-precorrin 4 + S-Adenosyl-L-methionine <=> Cobalt-precorrin 5A + S-Adenosyl-L-homocysteine (R05810, EC 2.1.1.271). Catalysed by precorrin-4/cobalt-precorrin-4 C11-methyltransferase: cobM.
Step 7: Cobalt-precorrin 5A <=> Cobalt-precorrin 5B. Cobalt-precorrin 5A + H2O <=> Cobalt-precorrin 5B + Acetaldehyde (R07772, EC 3.7.1.12). Catalysed by cobalt-precorrin 5A hydrolase: PYH37_004340.
Step 8: Cobalt-precorrin 5B <=> Cobalt-precorrin 6. Reaction R07773. No gene is listed for this step.
Step 9: Cobalt-precorrin 6 <=> Cobalt-dihydro-precorrin 6. Cobalt-precorrin 6 + NADH + H+ <=> Cobalt-dihydro-precorrin 6 + NAD+ (R05812, EC 1.3.1.106). Catalysed by precorrin-6A/cobalt-precorrin-6A reductase: PYH37_005474.
Step 10: Cobalt-dihydro-precorrin 6 <=> Cobalt-precorrin 7. Cobalt-dihydro-precorrin 6 + S-Adenosyl-L-methionine <=> Cobalt-precorrin 7 + S-Adenosyl-L-homocysteine + CO2 (R07774, EC 2.1.1.196). Catalysed by precorrin-6B C5,15-methyltransferase / cobalt-precorrin-6B C5,C15-methyltransferase: cbiE.
Step 11: Cobalt-precorrin 7 <=> Cobalt-precorrin 8. Cobalt-precorrin 7 + S-Adenosyl-L-methionine <=> Cobalt-precorrin 8 + S-Adenosyl-L-homocysteine (R07775, EC 2.1.1.289). Catalysed by precorrin-6B C5,15-methyltransferase / cobalt-precorrin-6B C5,C15-methyltransferase: cbiE.
Step 12: Cobalt-precorrin 8 <=> Cobyrinate (R05814, EC 5.4.99.60). Catalysed by precorrin-8X/cobalt-precorrin-8 methylmutase: PYH37_005477.
Step 13: Cobyrinate <=> Cob(II)yrinate a,c diamide. Cobyrinate + 2 L-Glutamine + 2 ATP + 2 H2O <=> Cob(II)yrinate a,c diamide + 2 L-Glutamate + 2 ADP + 2 Orthophosphate (R05815, EC 6.3.5.11). Catalysed by cobyrinic acid a,c-diamide synthase: PYH37_004338.

Photorespiration (module M00532, partly present)
Step 1: D-Ribulose 1,5-bisphosphate <=> 2-Phosphoglycolate + 3-Phospho-D-glycerate. D-Ribulose 1,5-bisphosphate + Oxygen <=> 3-Phospho-D-glycerate + 2-Phosphoglycolate (R03140, EC 4.1.1.39). Catalysed by ribulose-bisphosphate carboxylase large chain: PYH37_001426; ribulose-bisphosphate carboxylase small chain: PYH37_001427.
Step 2: 2-Phosphoglycolate <=> Glycolate. 2-Phosphoglycolate + H2O <=> Glycolate + Orthophosphate (R01334, EC 3.1.3.18). Catalysed by phosphoglycolate phosphatase: PYH37_003020, PYH37_003634, PYH37_004239.
Step 3: Glycolate + Oxygen <=> Glyoxylate + Hydrogen peroxide (R00475, EC 1.1.3.15). Catalysed by glycolate dehydrogenase FAD-linked subunit: PYH37_002991; glycolate dehydrogenase FAD-binding subunit: glcE (PYH37_002992); glycolate dehydrogenase iron-sulfur subunit: glcF (PYH37_002994).
Step 4: Hydrogen peroxide => Oxygen. Reaction R00009. No gene is listed for this step.
Step 5: From the product of step 3: Glyoxylate + L-Glutamate <=> 2-Oxoglutarate + Glycine. Glycine + 2-Oxoglutarate <=> Glyoxylate + L-Glutamate (R00372, EC 2.6.1.44). Catalysed by alanine-glyoxylate transaminase / serine-glyoxylate transaminase / serine-pyruvate transaminase: PYH37_000575.
  Alternative to step 5: Glyoxylate <=> Glycine. L-Alanine + Glyoxylate <=> Pyruvate + Glycine (R00369, EC 2.6.1.44). Catalysed by alanine-glyoxylate transaminase / serine-glyoxylate transaminase / serine-pyruvate transaminase: PYH37_000575.
Step 6: Glycine <=> L-Serine. Reaction R00945 (PYH37_003445), as in step 4 of module M00975.
Step 7: L-Serine + Glyoxylate <=> Hydroxypyruvate + Glycine (R00588, EC 2.6.1.45). Catalysed by alanine-glyoxylate transaminase / serine-glyoxylate transaminase / serine-pyruvate transaminase: PYH37_000575.
Step 8: Hydroxypyruvate <=> D-Glycerate. D-Glycerate + NAD+ <=> Hydroxypyruvate + NADH + H+ (R01388, EC 1.1.1.26, 1.1.1.81). Catalysed by glyoxylate reductase: PYH37_002362; glyoxylate/hydroxypyruvate reductase: PYH37_002344, PYH37_003919. Alternatively: D-Glycerate + NADP+ <=> Hydroxypyruvate + NADPH + H+ (R01392, EC 1.1.1.79, 1.1.1.81). Catalysed by glyoxylate/hydroxypyruvate reductase: PYH37_002344, PYH37_003919.
Step 9: D-Glycerate <=> 3-Phospho-D-glycerate. Reaction R01514. No gene is listed for this step.
Step 10: From the product of step 7: Glycine <=> Ammonia. Reaction R01221 (gcvP, lpdA, gcvT, gcvH), as in step 4 of module M00621.

KDO2-lipid A biosynthesis, Raetz pathway, LpxL-LpxM type (module M00060, partly present)
Step 1: UDP-N-acetyl-alpha-D-glucosamine <=> UDP-3-O-(3-hydroxytetradecanoyl)-N-acetylglucosamine. (3R)-3-Hydroxytetradecanoyl-[acyl-carrier protein] + UDP-N-acetyl-alpha-D-glucosamine <=> Acyl-carrier protein + UDP-3-O-(3-hydroxytetradecanoyl)-N-acetylglucosamine (R04567, EC 2.3.1.129). Catalysed by UDP-N-acetylglucosamine acyltransferase: lpxA (PYH37_003754).
Step 2: UDP-3-O-(3-hydroxytetradecanoyl)-N-acetylglucosamine <=> UDP-3-O-(3-hydroxytetradecanoyl)-D-glucosamine. UDP-3-O-(3-hydroxytetradecanoyl)-N-acetylglucosamine + H2O <=> UDP-3-O-(3-hydroxytetradecanoyl)-D-glucosamine + Acetate (R04587, EC 3.5.1.108). Catalysed by UDP-3-O-[3-hydroxymyristoyl] N-acetylglucosamine deacetylase: lpxC (PYH37_004636).
Step 3: UDP-3-O-(3-hydroxytetradecanoyl)-D-glucosamine <=> UDP-2,3-bis(3-hydroxytetradecanoyl)glucosamine. UDP-3-O-(3-hydroxytetradecanoyl)-D-glucosamine + (3R)-3-Hydroxytetradecanoyl-[acyl-carrier protein] <=> UDP-2,3-bis(3-hydroxytetradecanoyl)glucosamine + Acyl-carrier protein (R04550, EC 2.3.1.191). Catalysed by UDP-3-O-[3-hydroxymyristoyl] glucosamine N-acyltransferase: lpxD (PYH37_003752).
Step 4: UDP-2,3-bis(3-hydroxytetradecanoyl)glucosamine <=> Lipid X. UDP-2,3-bis(3-hydroxytetradecanoyl)glucosamine + H2O <=> UMP + Lipid X (R04549, EC 3.6.1.54). Catalysed by UDP-2,3-diacylglucosamine hydrolase: PYH37_003755.
Step 5: UDP-2,3-bis(3-hydroxytetradecanoyl)glucosamine + Lipid X <=> Lipid A disaccharide. UDP-2,3-bis(3-hydroxytetradecanoyl)glucosamine + Lipid X <=> UDP + Lipid A disaccharide (R04606, EC 2.4.1.182). Catalysed by lipid-A-disaccharide synthase: lpxB (PYH37_003756).
Step 6: Lipid A disaccharide <=> 2,3,2'3'-Tetrakis(3-hydroxytetradecanoyl)-D-glucosaminyl-1,6-beta-D-glucosamine 1,4'-bisphosphate. ATP + Lipid A disaccharide <=> ADP + 2,3,2'3'-Tetrakis(3-hydroxytetradecanoyl)-D-glucosaminyl-1,6-beta-D-glucosamine 1,4'-bisphosphate (R04657, EC 2.7.1.130). Catalysed by tetraacyldisaccharide 4'-kinase: lpxK (PYH37_003021).
Step 7: 2,3,2'3'-Tetrakis(3-hydroxytetradecanoyl)-D-glucosaminyl-1,6-beta-D-glucosamine 1,4'-bisphosphate <=> 3-Deoxy-D-manno-octulosonyl-lipid IV(A). 2,3,2'3'-Tetrakis(3-hydroxytetradecanoyl)-D-glucosaminyl-1,6-beta-D-glucosamine 1,4'-bisphosphate + CMP-3-deoxy-D-manno-octulosonate <=> 3-Deoxy-D-manno-octulosonyl-lipid IV(A) + CMP (R04658, EC 2.4.99.12). Catalysed by 3-deoxy-D-manno-octulosonic-acid transferase: waaA (PYH37_003019).
Step 8: 3-Deoxy-D-manno-octulosonyl-lipid IV(A) <=> KDO2-lipid IVA. 3-Deoxy-D-manno-octulosonyl-lipid IV(A) + CMP-3-deoxy-D-manno-octulosonate <=> KDO2-lipid IVA + CMP (R05074, EC 2.4.99.13). Catalysed by 3-deoxy-D-manno-octulosonic-acid transferase: waaA.
Step 9: KDO2-lipid IVA <=> Lauroyl-KDO2-lipid IV(A). Dodecanoyl-[acyl-carrier protein] + KDO2-lipid IVA <=> Lauroyl-KDO2-lipid IV(A) + Acyl-carrier protein (R05146, EC 2.3.1.241). Catalysed by Kdo2-lipid IVA lauroyltransferase/acyltransferase: PYH37_004329.
Step 10: Lauroyl-KDO2-lipid IV(A) <=> KDO2-lipid A. Reaction R05075. No gene is listed for this step.

Heme biosynthesis, plants and bacteria, glutamate => heme (module M00121, partly present)
Step 1: L-Glutamate <=> L-Glutamyl-tRNA(Glu). tRNA(Glu) + L-Glutamate + ATP <=> L-Glutamyl-tRNA(Glu) + Diphosphate + AMP (R05578, EC 6.1.1.17). Catalysed by glutamyl-tRNA synthetase: gltX (PYH37_005458).
Step 2: L-Glutamyl-tRNA(Glu) <=> (S)-4-Amino-5-oxopentanoate. Reaction R04109. No gene is listed for this step.
Step 3: (S)-4-Amino-5-oxopentanoate <=> 5-Aminolevulinate. Reaction R02272. No gene is listed for this step.
Step 4: 5-Aminolevulinate <=> Porphobilinogen. 2 5-Aminolevulinate <=> Porphobilinogen + 2 H2O (R00036, EC 4.2.1.24). Catalysed by porphobilinogen synthase: hemB (PYH37_003441).
Step 5: Porphobilinogen <=> Hydroxymethylbilane. 4 Porphobilinogen + H2O <=> Hydroxymethylbilane + 4 Ammonia (R00084, EC 2.5.1.61). Catalysed by hydroxymethylbilane synthase: hemC (PYH37_005617).
Step 6: Hydroxymethylbilane <=> Uroporphyrinogen III. Hydroxymethylbilane <=> Uroporphyrinogen III + H2O (R03165, EC 4.2.1.75). Catalysed by uroporphyrinogen-III synthase: PYH37_005618.
Step 7: Uroporphyrinogen III <=> Coproporphyrinogen III. Uroporphyrinogen III <=> Coproporphyrinogen III + 4 CO2 (R03197, EC 4.1.1.37). Catalysed by uroporphyrinogen decarboxylase: hemE (PYH37_005810).
Step 8: Coproporphyrinogen III <=> Protoporphyrinogen IX. Coproporphyrinogen III + Oxygen <=> Protoporphyrinogen IX + 2 CO2 + 2 H2O (R03220, EC 1.3.3.3). Catalysed by coproporphyrinogen III oxidase: hemF (PYH37_004210). Alternatively: Coproporphyrinogen III + 2 S-Adenosyl-L-methionine <=> Protoporphyrinogen IX + 2 CO2 + 2 L-Methionine + 2 5'-Deoxyadenosine (R06895, EC 1.3.98.3). Catalysed by oxygen-independent coproporphyrinogen III oxidase: hemN (PYH37_006236), hemN (PYH37_006237).
Step 9: Protoporphyrinogen IX <=> Protoporphyrin. Protoporphyrinogen IX + 3 Acceptor <=> Protoporphyrin + 3 Reduced acceptor (R12605, EC 1.3.99.-). Catalysed by protoporphyrinogen IX oxidase: hemJ (PYH37_005809).
Step 10: Protoporphyrin <=> Heme. Protoporphyrin + Fe2+ <=> Heme + 2 H+ (R00310, EC 4.98.1.1). Catalysed by protoporphyrin/coproporphyrin ferrochelatase: hemH (PYH37_005361).

Cobalamin biosynthesis, cobyrinate a,c-diamide => cobalamin (module M00122, partly present)
Step 1: Cob(II)yrinate a,c diamide <=> Adenosyl cobyrinate a,c diamide. 2 ATP + 2 Cob(II)yrinate a,c diamide + [Reduced NADPH---hemoprotein reductase] <=> 2 Triphosphate + 2 Adenosyl cobyrinate a,c diamide + [Oxidized NADPH---hemoprotein reductase] (R12184, EC 2.5.1.17). Catalysed by cob(I)alamin adenosyltransferase: PYH37_005140; cob(I)alamin adenosyltransferase: cobO (PYH37_004342).
Step 2: Adenosyl cobyrinate a,c diamide <=> Adenosyl cobyrinate hexaamide. Adenosyl cobyrinate a,c diamide + 4 L-Glutamine + 4 ATP + 4 H2O <=> Adenosyl cobyrinate hexaamide + 4 L-Glutamate + 4 Orthophosphate + 4 ADP (R05225, EC 6.3.5.10). Catalysed by adenosylcobyric acid synthase: PYH37_004350.
Step 3: Adenosyl cobyrinate hexaamide <=> Adenosyl cobinamide. ATP + Adenosyl cobyrinate hexaamide + (R)-1-Aminopropan-2-ol <=> ADP + Orthophosphate + Adenosyl cobinamide (R07302, EC 6.3.1.10). Catalysed by cobalamin biosynthesis protein CobC: cobD (PYH37_004337); adenosylcobinamide-phosphate synthase: cbiB (PYH37_004336).
Step 4: Adenosyl cobinamide <=> Adenosyl cobinamide phosphate. Adenosyl cobinamide + ATP <=> Adenosyl cobinamide phosphate + ADP (R05221, EC 2.7.1.156). Catalysed by adenosylcobinamide kinase / adenosylcobinamide-phosphate guanylyltransferase: cobU (PYH37_004345). Alternatively: Adenosyl cobinamide + GTP <=> Adenosyl cobinamide phosphate + GDP (R06558, EC 2.7.1.156). Catalysed by adenosylcobinamide kinase / adenosylcobinamide-phosphate guanylyltransferase: cobU.
  Alternative to steps 3-4: Adenosyl cobyrinate hexaamide <=> Adenosyl cobinamide phosphate. Adenosyl cobyrinate hexaamide + D-1-Aminopropan-2-ol O-phosphate + ATP <=> Adenosyl cobinamide phosphate + ADP + Orthophosphate (R06529, EC 6.3.1.10). Catalysed by cobalamin biosynthesis protein CobC: cobD; adenosylcobinamide-phosphate synthase: cbiB.
Step 5: Adenosyl cobinamide phosphate <=> Adenosine-GDP-cobinamide. Adenosyl cobinamide phosphate + GTP <=> Adenosine-GDP-cobinamide + Diphosphate (R05222, EC 2.7.7.62). Catalysed by adenosylcobinamide kinase / adenosylcobinamide-phosphate guanylyltransferase: cobU.
Step 6: New starting compound: Dimethylbenzimidazole <=> N1-(5-Phospho-alpha-D-ribosyl)-5,6-dimethylbenzimidazole. Nicotinate D-ribonucleotide + Dimethylbenzimidazole <=> Nicotinate + N1-(5-Phospho-alpha-D-ribosyl)-5,6-dimethylbenzimidazole + H+ (R04148, EC 2.4.2.21). Catalysed by nicotinate-nucleotide--dimethylbenzimidazole phosphoribosyltransferase: cobT (PYH37_004268).
Step 7: N1-(5-Phospho-alpha-D-ribosyl)-5,6-dimethylbenzimidazole <=> alpha-Ribazole. Reaction R04594. No gene is listed for this step.
Step 8: Adenosine-GDP-cobinamide + alpha-Ribazole <=> Cobamide coenzyme. Cobamide coenzyme + GMP <=> Adenosine-GDP-cobinamide + alpha-Ribazole (R05223, EC 2.7.8.26). Catalysed by adenosylcobinamide-GDP ribazoletransferase: PYH37_004269.

Riboflavin biosynthesis, plants and bacteria, GTP => riboflavin/FMN/FAD (module M00125, partly present)
Step 1: GTP <=> 2,5-Diamino-6-(5-phospho-D-ribosylamino)pyrimidin-4(3H)-one. GTP + 4 H2O <=> Formate + 2,5-Diamino-6-(5-phospho-D-ribosylamino)pyrimidin-4(3H)-one + 2 Orthophosphate (R00425, EC 3.5.4.25). Catalysed by 3,4-dihydroxy 2-butanone 4-phosphate synthase / GTP cyclohydrolase II: ribB (PYH37_003115).
Step 2: 2,5-Diamino-6-(5-phospho-D-ribosylamino)pyrimidin-4(3H)-one <=> 5-Amino-6-(5'-phosphoribosylamino)uracil. 2,5-Diamino-6-(5-phospho-D-ribosylamino)pyrimidin-4(3H)-one + H2O <=> 5-Amino-6-(5'-phosphoribosylamino)uracil + Ammonia (R03459, EC 3.5.4.26). Catalysed by diaminohydroxyphosphoribosylaminopyrimidine deaminase / 5-amino-6-(5-phosphoribosylamino)uracil reductase: ribD (PYH37_003447).
Step 3: 5-Amino-6-(5'-phosphoribosylamino)uracil <=> 5-Amino-6-(5'-phospho-D-ribitylamino)uracil. 5-Amino-6-(5'-phospho-D-ribitylamino)uracil + NADP+ <=> 5-Amino-6-(5'-phosphoribosylamino)uracil + NADPH + H+ (R03458, EC 1.1.1.193). Catalysed by diaminohydroxyphosphoribosylaminopyrimidine deaminase / 5-amino-6-(5-phosphoribosylamino)uracil reductase: ribD.
Step 4: 5-Amino-6-(5'-phospho-D-ribitylamino)uracil <=> 5-Amino-6-(1-D-ribitylamino)uracil. Reaction R07280. No gene is listed for this step.
Step 5: New starting compound: D-Ribulose 5-phosphate <=> L-3,4-Dihydroxybutan-2-one 4-phosphate. D-Ribulose 5-phosphate <=> L-3,4-Dihydroxybutan-2-one 4-phosphate + Formate (R07281, EC 4.1.99.12). Catalysed by 3,4-dihydroxy 2-butanone 4-phosphate synthase / GTP cyclohydrolase II: ribB.
Step 6: 5-Amino-6-(1-D-ribitylamino)uracil + L-3,4-Dihydroxybutan-2-one 4-phosphate <=> 6,7-Dimethyl-8-(D-ribityl)lumazine. 5-Amino-6-(1-D-ribitylamino)uracil + L-3,4-Dihydroxybutan-2-one 4-phosphate <=> 6,7-Dimethyl-8-(D-ribityl)lumazine + 2 H2O + Orthophosphate (R04457, EC 2.5.1.78). Catalysed by 6,7-dimethyl-8-ribityllumazine synthase: ribH (PYH37_003453), PYH37_004692.
Step 7: 6,7-Dimethyl-8-(D-ribityl)lumazine <=> Riboflavin. 2 6,7-Dimethyl-8-(D-ribityl)lumazine <=> Riboflavin + 5-Amino-6-(1-D-ribitylamino)uracil (R00066, EC 2.5.1.9). Catalysed by riboflavin synthase: PYH37_003448.
Step 8: Riboflavin <=> FMN. ATP + Riboflavin <=> ADP + FMN (R00549, EC 2.7.1.26). Catalysed by riboflavin kinase / FMN adenylyltransferase: PYH37_003007.
Step 9: FMN <=> FAD. ATP + FMN <=> Diphosphate + FAD (R00161, EC 2.7.7.2). Catalysed by riboflavin kinase / FMN adenylyltransferase: PYH37_003007.

Formaldehyde assimilation, serine pathway (module M00346, partly present)
Step 1: Glycine <=> L-Serine. Reaction R00945 (PYH37_003445), as in step 4 of module M00975.
Step 2: L-Serine <=> Hydroxypyruvate. Reaction R00588 (PYH37_000575), as in step 7 of module M00532.
Step 3: Hydroxypyruvate <=> D-Glycerate. Reaction R01388 (PYH37_002362, PYH37_002344, PYH37_003919), as in step 8 of module M00532.
Step 4: D-Glycerate <=> 2-Phospho-D-glycerate. D-Glycerate + ATP <=> 2-Phospho-D-glycerate + ADP (R08572, EC 2.7.1.165). Catalysed by glycerate 2-kinase: PYH37_001732; glycerate 2-kinase: PYH37_002061, PYH37_005764.
Step 5: 2-Phospho-D-glycerate <=> Phosphoenolpyruvate. Reaction R00658 (eno), as in step 2 of module M00003.
Step 6: Phosphoenolpyruvate <=> Oxaloacetate. Reaction R00345. No gene is listed for this step.
Step 7: Oxaloacetate <=> (S)-Malate. Reaction R00342 (mdh), as in step 10 of module M00009.
Step 8: (S)-Malate <=> L-Malyl-CoA. ATP + (S)-Malate + CoA <=> ADP + Orthophosphate + L-Malyl-CoA (R01256, EC 6.2.1.9). Catalysed by malate-CoA ligase subunit alpha: sucD (PYH37_000578); malate-CoA ligase subunit beta: PYH37_000577.
Step 9: L-Malyl-CoA <=> Glyoxylate. Reaction R00473 (PYH37_000576), as in step 5 of module M00012.
Step 10: Glyoxylate <=> Glycine. Reaction R00588 (PYH37_000575), as in step 7 of module M00532.

Deoxyribonucleotide biosynthesis, ADP/GDP/CDP/UDP => dATP/dGTP/dCTP/dUTP (module M00053, partly present)
Step 1: ADP <=> dADP. dADP + Thioredoxin disulfide + H2O <=> Thioredoxin + ADP (R02017, EC 1.17.4.1). Catalysed by ribonucleoside-diphosphate reductase alpha chain: PYH37_004110.
Step 2: dADP <=> dATP. ATP + dADP <=> ADP + dATP (R01137, EC 2.7.4.6). Catalysed by nucleoside-diphosphate kinase: ndk.
Step 3: New starting compound: GDP <=> dGDP. dGDP + Thioredoxin disulfide + H2O <=> GDP + Thioredoxin (R02019, EC 1.17.4.1). Catalysed by ribonucleoside-diphosphate reductase alpha chain: PYH37_004110.
Step 4: dGDP <=> dGTP. ATP + dGDP <=> ADP + dGTP (R01857, EC 2.7.4.6). Catalysed by nucleoside-diphosphate kinase: ndk.
Step 5: New starting compound: CDP <=> dCDP. dCDP + Thioredoxin disulfide + H2O <=> Thioredoxin + CDP (R02024, EC 1.17.4.1). Catalysed by ribonucleoside-diphosphate reductase alpha chain: PYH37_004110.
Step 6: dCDP <=> dCTP. ATP + dCDP <=> ADP + dCTP (R02326, EC 2.7.4.6). Catalysed by nucleoside-diphosphate kinase: ndk.
Step 7: New starting compound: UDP <=> dUDP. dUDP + Thioredoxin disulfide + H2O <=> Thioredoxin + UDP (R02018, EC 1.17.4.1). Catalysed by ribonucleoside-diphosphate reductase alpha chain: PYH37_004110.
Step 8: dUDP <=> dUTP. ATP + dUDP <=> ADP + dUTP (R02331, EC 2.7.4.6). Catalysed by nucleoside-diphosphate kinase: ndk.

Methionine biosynthesis, aspartate => homoserine => methionine (module M00017, partly present)
Step 1: L-Aspartate <=> 4-Phospho-L-aspartate. Reaction R00480 (PYH37_005110), as in step 1 of module M00016.
Step 2: 4-Phospho-L-aspartate <=> L-Aspartate 4-semialdehyde. Reaction R02291 (PYH37_005785, PYH37_006264), as in step 2 of module M00016.
Step 3: L-Aspartate 4-semialdehyde <=> L-Homoserine. Reaction R01773 (PYH37_003931), as in step 3 of module M00018. Alternatively: Reaction R01775 (PYH37_003931), as in step 3 of module M00018.
Step 4: L-Homoserine <=> O-Succinyl-L-homoserine. Succinyl-CoA + L-Homoserine <=> CoA + O-Succinyl-L-homoserine (R01777, EC 2.3.1.46). Catalysed by homoserine O-succinyltransferase/O-acetyltransferase: metA (PYH37_005664).
Step 5: O-Succinyl-L-homoserine <=> L-Cystathionine. Reaction R03260. No gene is listed for this step.
Step 6: From the product of step 3: L-Homoserine <=> O-Phospho-L-homoserine. Reaction R01771 (PYH37_003129), as in step 4 of module M00018.
Step 7: O-Phospho-L-homoserine <=> L-Cystathionine. Reaction R13363. No gene is listed for this step.
Step 8: L-Cystathionine <=> L-Homocysteine. L-Cystathionine + H2O <=> L-Homocysteine + Ammonia + Pyruvate (R01286, EC 4.4.1.13). Catalysed by cysteine-S-conjugate beta-lyase: PYH37_003728.
Step 9: L-Homocysteine <=> L-Methionine. 5-Methyltetrahydrofolate + L-Homocysteine <=> Tetrahydrofolate + L-Methionine (R00946, EC 2.1.1.13). Catalysed by 5-methyltetrahydrofolate--homocysteine methyltransferase: bmt (PYH37_004357), PYH37_004374, metH (PYH37_005522).

Ethylmalonyl pathway (module M00373, partly present)
Step 1: Acetyl-CoA <=> Acetoacetyl-CoA. Reaction R00238 (PYH37_001562, PYH37_002740, PYH37_003097, PYH37_005491, PYH37_005740, PYH37_006053), as in step 28 of module M00087.
Step 2: Acetoacetyl-CoA <=> (R)-3-Hydroxybutanoyl-CoA. (R)-3-Hydroxybutanoyl-CoA + NADP+ <=> Acetoacetyl-CoA + NADPH + H+ (R01977, EC 1.1.1.36). Catalysed by acetoacetyl-CoA reductase: PYH37_005739.
Step 3: (R)-3-Hydroxybutanoyl-CoA <=> Crotonoyl-CoA. Reaction R03027. No gene is listed for this step.
Step 4: Crotonoyl-CoA <=> (2S)-Ethylmalonyl-CoA. Reaction R09291. No gene is listed for this step.
Step 5: (2S)-Ethylmalonyl-CoA <=> (2R)-Ethylmalonyl-CoA (R09979, EC 5.1.99.1). Catalysed by methylmalonyl-CoA/ethylmalonyl-CoA epimerase: mce.
Step 6: (2R)-Ethylmalonyl-CoA <=> (2S)-Methylsuccinyl-CoA. Reaction R09292. No gene is listed for this step.
Step 7: (2S)-Methylsuccinyl-CoA <=> 2-Methylfumaryl-CoA. Reaction R09293. No gene is listed for this step.
Step 8: 2-Methylfumaryl-CoA <=> L-erythro-3-Methylmalyl-CoA. Reaction R05076. No gene is listed for this step.
Step 9: L-erythro-3-Methylmalyl-CoA <=> Propanoyl-CoA + Glyoxylate. Propanoyl-CoA + Glyoxylate <=> L-erythro-3-Methylmalyl-CoA (R00934, EC 4.1.3.24). Catalysed by malyl-CoA/(S)-citramalyl-CoA lyase: PYH37_000576.
Step 10: Glyoxylate <=> L-Malyl-CoA. Reaction R00473 (PYH37_000576), as in step 5 of module M00012.
Step 11: L-Malyl-CoA <=> (S)-Malate. Reaction R10612. No gene is listed for this step.
Step 12: From the product of step 9: Propanoyl-CoA <=> (S)-Methylmalonyl-CoA. Reaction R01859 (PYH37_001186, PYH37_001184, PYH37_001526), as in step 1 of module M00741.
Step 13: (S)-Methylmalonyl-CoA <=> (R)-Methylmalonyl-CoA. Reaction R02765 (mce), as in step 2 of module M00741.
Step 14: (R)-Methylmalonyl-CoA <=> Succinyl-CoA. Reaction R00833 (scpA), as in step 3 of module M00741.

Pimeloyl-ACP biosynthesis, BioC-BioH pathway, malonyl-ACP => pimeloyl-ACP (module M00572, partly present)
Step 1: Malonyl-[acyl-carrier protein] <=> Malonyl-[acp] methyl ester. Reaction R09543. No gene is listed for this step.
Step 2: Malonyl-[acp] methyl ester <=> 3-Ketoglutaryl-[acp] methyl ester. Malonyl-[acp] methyl ester + Malonyl-[acyl-carrier protein] <=> 3-Ketoglutaryl-[acp] methyl ester + CO2 + Acyl-carrier protein (R10115, EC 2.3.1.179, 2.3.1.41). Catalysed by 3-oxoacyl-[acyl-carrier-protein] synthase I: fabB; 3-oxoacyl-[acyl-carrier-protein] synthase II: fabF, PYH37_004331, PYH37_004332.
Step 3: 3-Ketoglutaryl-[acp] methyl ester <=> 3-Hydroxyglutaryl-[acp] methyl ester. 3-Ketoglutaryl-[acp] methyl ester + NADPH + H+ <=> 3-Hydroxyglutaryl-[acp] methyl ester + NADP+ (R10116, EC 1.1.1.100). Catalysed by 3-oxoacyl-[acyl-carrier protein] reductase: PYH37_002563, fabG, PYH37_005560.
Step 4: 3-Hydroxyglutaryl-[acp] methyl ester <=> Enoylglutaryl-[acp] methyl ester. 3-Hydroxyglutaryl-[acp] methyl ester <=> Enoylglutaryl-[acp] methyl ester + H2O (R10117, EC 4.2.1.59). Catalysed by 3-hydroxyacyl-[acyl-carrier-protein] dehydratase: fabZ, PYH37_004333.
Step 5: Enoylglutaryl-[acp] methyl ester <=> Glutaryl-[acp] methyl ester. Enoylglutaryl-[acp] methyl ester + NADPH + H+ <=> Glutaryl-[acp] methyl ester + NADP+ (R10118, EC 1.3.1.10). Catalysed by enoyl-[acyl-carrier protein] reductase I: fabI.
Step 6: Glutaryl-[acp] methyl ester <=> 3-Ketopimeloyl-[acp] methyl ester. Glutaryl-[acp] methyl ester + Malonyl-[acyl-carrier protein] <=> 3-Ketopimeloyl-[acp] methyl ester + CO2 + Acyl-carrier protein (R10119, EC 2.3.1.179, 2.3.1.41). Catalysed by 3-oxoacyl-[acyl-carrier-protein] synthase I: fabB; 3-oxoacyl-[acyl-carrier-protein] synthase II: fabF, PYH37_004331, PYH37_004332.
Step 7: 3-Ketopimeloyl-[acp] methyl ester <=> 3-Hydroxypimeloyl-[acp] methyl ester. 3-Ketopimeloyl-[acp] methyl ester + NADPH + H+ <=> 3-Hydroxypimeloyl-[acp] methyl ester + NADP+ (R10120, EC 1.1.1.100). Catalysed by 3-oxoacyl-[acyl-carrier protein] reductase: PYH37_002563, fabG, PYH37_005560.
Step 8: 3-Hydroxypimeloyl-[acp] methyl ester <=> Enoylpimeloyl-[acp] methyl ester. 3-Hydroxypimeloyl-[acp] methyl ester <=> Enoylpimeloyl-[acp] methyl ester + H2O (R10121, EC 4.2.1.59). Catalysed by 3-hydroxyacyl-[acyl-carrier-protein] dehydratase: fabZ, PYH37_004333.
Step 9: Enoylpimeloyl-[acp] methyl ester <=> Pimeloyl-[acyl-carrier protein] methyl ester. Enoylpimeloyl-[acp] methyl ester + NADPH + H+ <=> Pimeloyl-[acyl-carrier protein] methyl ester + NADP+ (R10122, EC 1.3.1.10). Catalysed by enoyl-[acyl-carrier protein] reductase I: fabI.
Step 10: Pimeloyl-[acyl-carrier protein] methyl ester <=> Pimeloyl-[acyl-carrier protein]. Reaction R09725. No gene is listed for this step.

De novo pyrimidine biosynthesis, glutamine (+ PRPP) => UMP (module M00051, partly present)
Step 1: L-Glutamine <=> Carbamoyl phosphate. 2 ATP + L-Glutamine + HCO3- + H2O <=> 2 ADP + Orthophosphate + L-Glutamate + Carbamoyl phosphate (R00575, EC 6.3.5.5). Catalysed by carbamoyl-phosphate synthase large subunit: PYH37_001063, carB (PYH37_004092); carbamoyl-phosphate synthase small subunit: carA (PYH37_004790).
